Transport, Inner Membrane in Escherichia coli str. K-12 substr. MG1655 (part 2 of 2)
Subsystem of m9-EX_glc__D_e:10.0-EX_gly_e:3.33Context_Model (extrevaro/e-merlin), a genome-scale metabolic model of Escherichia coli str. K-12 substr. MG1655. It holds 199 reactions and 139 genes.
The model file names no subsystems; reactions are grouped by the subsystem or pathway that their identifiers have in BiGG, VMH, KEGG or MetaCyc, so a group may be only a fragment of its pathway.

reaction | equation | compartment | EC | gene rule | PMID
INOSTt4pp: Na+/myo-inositol symporter (periplasm) | Myo-Inositol [periplasm] + Sodium [periplasm] -> Myo-Inositol [cytosol] + Sodium [cytosol] | several | - | yidK | -
INSt2pp_copy1: Inosine transport in via proton symport (periplasm) | H+ [periplasm] + Inosine [periplasm] -> H+ [cytosol] + Inosine [cytosol] | several | - | nupG | -
INSt2pp_copy2: Inosine transport in via proton symport (periplasm) | H+ [periplasm] + Inosine [periplasm] <-> H+ [cytosol] + Inosine [cytosol] | several | - | xapB | -
LEUt2rpp: L-leucine reversible transport via proton symport (periplasm) | H+ [periplasm] + L-Leucine [periplasm] <-> H+ [cytosol] + L-Leucine [cytosol] | several | - | brnQ | -
MELIBt3ipp: Melibiose transport in via antiport (periplasm) | H+ [periplasm] + Melibiose C12H22O11 [cytosol] -> H+ [cytosol] + Melibiose C12H22O11 [periplasm] | several | - | ydeA | -
MEOHtrpp: Methanol reversible transport via diffusion (periplasm) | Methanol [periplasm] <-> Methanol [cytosol] | several | - | none (spontaneous) | -
MALt2_3pp: Malate transport via proton symport (3 H) (periplasm) | 3 H+ [periplasm] + L-Malate [periplasm] -> 3 H+ [cytosol] + L-Malate [cytosol] | several | - | dcuB or dcuA | -
MAN6Pt6_2pp: Mannose-6-phosphate transport via phosphate antiport (periplasm) | D-Mannose 6-phosphate [periplasm] + 2 Phosphate [cytosol] -> D-Mannose 6-phosphate [cytosol] + 2 Phosphate [periplasm] | several | - | uhpT | -
MMETt2pp: S-methylmethionine permease (periplasm) | H+ [periplasm] + S-Methyl-L-methionine [periplasm] -> H+ [cytosol] + S-Methyl-L-methionine [cytosol] | several | - | mmuP | -
MNt2pp: Manganese (Mn+2) transport in via proton symport (periplasm) | H+ [periplasm] + Manganese [periplasm] -> H+ [cytosol] + Manganese [cytosol] | several | - | mntH | -
MSO3abcpp: Methanesulfonate transport via ABC system (periplasm) | ATP C10H12N5O13P3 [cytosol] + H2O [cytosol] + Methanesulfonate [periplasm] -> ADP C10H12N5O10P2 [cytosol] + H+ [cytosol] + Methanesulfonate [cytosol] + Phosphate [cytosol] | several | - | ssuB and ssuC and ssuA | -
PA120abcpp: Phosphatidate transport via ABC system (n-C12:0, periplasm) | ATP C10H12N5O13P3 [cytosol] + H2O [cytosol] + 1,2-didodecanoyl-sn-glycerol 3-phosphate [cytosol] -> ADP C10H12N5O10P2 [cytosol] + H+ [cytosol] + 1,2-didodecanoyl-sn-glycerol 3-phosphate [periplasm] + Phosphate [cytosol] | several | - | msbA | -
PA140abcpp: Phosphatidate transport via ABC system (n-C14:0, periplasm) | ATP C10H12N5O13P3 [cytosol] + H2O [cytosol] + 1,2-ditetradecanoyl-sn-glycerol 3-phosphate [cytosol] -> ADP C10H12N5O10P2 [cytosol] + H+ [cytosol] + 1,2-ditetradecanoyl-sn-glycerol 3-phosphate [periplasm] + Phosphate [cytosol] | several | - | msbA | -
PA141abcpp: Phosphatidate transport via ABC system (n-C14:1, periplasm) | ATP C10H12N5O13P3 [cytosol] + H2O [cytosol] + 1,2-ditetradec-7-enoyl-sn-glycerol 3-phosphate [cytosol] -> ADP C10H12N5O10P2 [cytosol] + H+ [cytosol] + 1,2-ditetradec-7-enoyl-sn-glycerol 3-phosphate [periplasm] + Phosphate [cytosol] | several | - | msbA | -
PA160abcpp: Phosphatidate transport via ABC system (n-C16:0, periplasm) | ATP C10H12N5O13P3 [cytosol] + H2O [cytosol] + 1,2-dihexadecanoyl-sn-glycerol 3-phosphate [cytosol] -> ADP C10H12N5O10P2 [cytosol] + H+ [cytosol] + 1,2-dihexadecanoyl-sn-glycerol 3-phosphate [periplasm] + Phosphate [cytosol] | several | - | msbA | -
PA161abcpp: Phosphatidate transport via ABC system (n-C16:1, periplasm) | ATP C10H12N5O13P3 [cytosol] + H2O [cytosol] + 1,2-dihexadec-9-enoyl-sn-glycerol 3-phosphate [cytosol] -> ADP C10H12N5O10P2 [cytosol] + H+ [cytosol] + 1,2-dihexadec-9-enoyl-sn-glycerol 3-phosphate [periplasm] + Phosphate [cytosol] | several | - | msbA | -
PA180abcpp: Phosphatidate transport via ABC system (n-C18:0, periplasm) | ATP C10H12N5O13P3 [cytosol] + H2O [cytosol] + 1,2-dioctadecanoyl-sn-glycerol 3-phosphate [cytosol] -> ADP C10H12N5O10P2 [cytosol] + H+ [cytosol] + 1,2-dioctadecanoyl-sn-glycerol 3-phosphate [periplasm] + Phosphate [cytosol] | several | - | msbA | -
PA181abcpp: Phosphatidate transport via ABC system (n-C18:1, periplasm) | ATP C10H12N5O13P3 [cytosol] + H2O [cytosol] + 1,2-dioctadec-11-enoyl-sn-glycerol 3-phosphate [cytosol] -> ADP C10H12N5O10P2 [cytosol] + H+ [cytosol] + 1,2-dioctadec-11-enoyl-sn-glycerol 3-phosphate [periplasm] + Phosphate [cytosol] | several | - | msbA | -
PE120abcpp: Phosphatidylethanolamine transport via ABC system (n-C12:0, periplasm) | ATP C10H12N5O13P3 [cytosol] + H2O [cytosol] + Phosphatidylethanolamine (didodecanoyl, n-C12:0) [cytosol] -> ADP C10H12N5O10P2 [cytosol] + H+ [cytosol] + Phosphatidylethanolamine (didodecanoyl, n-C12:0) [periplasm] + Phosphate [cytosol] | several | - | msbA | -
PE140abcpp: Phosphatidylethanolamine transport via ABC system (n-C14:0, periplasm) | ATP C10H12N5O13P3 [cytosol] + H2O [cytosol] + Phosphatidylethanolamine (ditetradecanoyl, n-C14:0) [cytosol] -> ADP C10H12N5O10P2 [cytosol] + H+ [cytosol] + Phosphatidylethanolamine (ditetradecanoyl, n-C14:0) [periplasm] + Phosphate [cytosol] | several | - | msbA | -
PE141abcpp: Phosphatidylethanolamine transport via ABC system (n-C14:1, periplasm) | ATP C10H12N5O13P3 [cytosol] + H2O [cytosol] + Phosphatidylethanolamine (ditetradec-7-enoyl, n-C14:1) [cytosol] -> ADP C10H12N5O10P2 [cytosol] + H+ [cytosol] + Phosphatidylethanolamine (ditetradec-7-enoyl, n-C14:1) [periplasm] + Phosphate [cytosol] | several | - | msbA | -
PG120abcpp: Phosphatidylglycerol transport via ABC system (n-C12:0, periplasm) | ATP C10H12N5O13P3 [cytosol] + H2O [cytosol] + Phosphatidylglycerol (didodecanoyl, n-C12:0) [cytosol] -> ADP C10H12N5O10P2 [cytosol] + H+ [cytosol] + Phosphatidylglycerol (didodecanoyl, n-C12:0) [periplasm] + Phosphate [cytosol] | several | - | msbA | -
PG140abcpp: Phosphatidylglycerol transport via ABC system (n-C14:0, periplasm) | ATP C10H12N5O13P3 [cytosol] + H2O [cytosol] + Phosphatidylglycerol (ditetradecanoyl, n-C14:0) [cytosol] -> ADP C10H12N5O10P2 [cytosol] + H+ [cytosol] + Phosphatidylglycerol (ditetradecanoyl, n-C14:0) [periplasm] + Phosphate [cytosol] | several | - | msbA | -
PG141abcpp: Phosphatidylglycerol transport via ABC system (n-C14:1, periplasm) | ATP C10H12N5O13P3 [cytosol] + H2O [cytosol] + Phosphatidylglycerol (ditetradec-7-enoyl, n-C14:1) [cytosol] -> ADP C10H12N5O10P2 [cytosol] + H+ [cytosol] + Phosphatidylglycerol (ditetradec-7-enoyl, n-C14:1) [periplasm] + Phosphate [cytosol] | several | - | msbA | -
PG160abcpp: Phosphatidylglycerol transport via ABC system (n-C16:0, periplasm) | ATP C10H12N5O13P3 [cytosol] + H2O [cytosol] + Phosphatidylglycerol (dihexadecanoyl, n-C16:0) [cytosol] -> ADP C10H12N5O10P2 [cytosol] + H+ [cytosol] + Phosphatidylglycerol (dihexadecanoyl, n-C16:0) [periplasm] + Phosphate [cytosol] | several | - | msbA | -
PG161abcpp: Phosphatidylglycerol transport via ABC system (n-C16:1, periplasm) | ATP C10H12N5O13P3 [cytosol] + H2O [cytosol] + Phosphatidylglycerol (dihexadec-9-enoyl, n-C16:1) [cytosol] -> ADP C10H12N5O10P2 [cytosol] + H+ [cytosol] + Phosphatidylglycerol (dihexadec-9-enoyl, n-C16:1) [periplasm] + Phosphate [cytosol] | several | - | msbA | -
PE160abcpp: Phosphatidylethanolamine transport via ABC system (n-C16:0, periplasm) | ATP C10H12N5O13P3 [cytosol] + H2O [cytosol] + Phosphatidylethanolamine (dihexadecanoyl, n-C16:0) [cytosol] -> ADP C10H12N5O10P2 [cytosol] + H+ [cytosol] + Phosphatidylethanolamine (dihexadecanoyl, n-C16:0) [periplasm] + Phosphate [cytosol] | several | - | msbA | -
PE161abcpp: Phosphatidylethanolamine transport via ABC system (n-C16:1, periplasm) | ATP C10H12N5O13P3 [cytosol] + H2O [cytosol] + Phosphatidylethanolamine (dihexadec-9enoyl, n-C16:1) [cytosol] -> ADP C10H12N5O10P2 [cytosol] + H+ [cytosol] + Phosphatidylethanolamine (dihexadec-9enoyl, n-C16:1) [periplasm] + Phosphate [cytosol] | several | - | msbA | -
PG180abcpp: Phosphatidylglycerol transport via ABC system (n-C18:0, periplasm) | ATP C10H12N5O13P3 [cytosol] + H2O [cytosol] + Phosphatidylglycerol (dioctadecanoyl, n-C18:0) [cytosol] -> ADP C10H12N5O10P2 [cytosol] + H+ [cytosol] + Phosphatidylglycerol (dioctadecanoyl, n-C18:0) [periplasm] + Phosphate [cytosol] | several | - | msbA | -
PG181abcpp: Phosphatidylglycerol transport via ABC system (n-C18:1, periplasm) | ATP C10H12N5O13P3 [cytosol] + H2O [cytosol] + Phosphatidylglycerol (dioctadec-11-enoyl, n-C18:1) [cytosol] -> ADP C10H12N5O10P2 [cytosol] + H+ [cytosol] + Phosphatidylglycerol (dioctadec-11-enoyl, n-C18:1) [periplasm] + Phosphate [cytosol] | several | - | msbA | -
PE180abcpp: Phosphatidylethanolamine transport via ABC system (n-C18:0, periplasm) | ATP C10H12N5O13P3 [cytosol] + H2O [cytosol] + Phosphatidylethanolamine (dioctadecanoyl, n-C18:0) [cytosol] -> ADP C10H12N5O10P2 [cytosol] + H+ [cytosol] + Phosphatidylethanolamine (dioctadecanoyl, n-C18:0) [periplasm] + Phosphate [cytosol] | several | - | msbA | -
PE181abcpp: Phosphatidylethanolamine transport via ABC system (n-C18:1, periplasm) | ATP C10H12N5O13P3 [cytosol] + H2O [cytosol] + Phosphatidylethanolamine (dioctadec-11-enoyl, n-C18:1) [cytosol] -> ADP C10H12N5O10P2 [cytosol] + H+ [cytosol] + Phosphatidylethanolamine (dioctadec-11-enoyl, n-C18:1) [periplasm] + Phosphate [cytosol] | several | - | msbA | -
PGP120abcpp: Phosphatidylglycerophosphate transport via ABC system (n-C12:0, periplasm) | ATP C10H12N5O13P3 [cytosol] + H2O [cytosol] + Phosphatidylglycerophosphate (didodecanoyl, n-C12:0) [cytosol] -> ADP C10H12N5O10P2 [cytosol] + H+ [cytosol] + Phosphatidylglycerophosphate (didodecanoyl, n-C12:0) [periplasm] + Phosphate [cytosol] | several | - | msbA | -
PGP140abcpp: Phosphatidylglycerophosphate transport via ABC system (n-C14:0, periplasm) | ATP C10H12N5O13P3 [cytosol] + H2O [cytosol] + Phosphatidylglycerophosphate (ditetradecanoyl, n-C14:0) [cytosol] -> ADP C10H12N5O10P2 [cytosol] + H+ [cytosol] + Phosphatidylglycerophosphate (ditetradecanoyl, n-C14:0) [periplasm] + Phosphate [cytosol] | several | - | msbA | -
PGP141abcpp: Phosphatidylglycerophosphate transport via ABC system (n-C14:1, periplasm) | ATP C10H12N5O13P3 [cytosol] + H2O [cytosol] + Phosphatidylglycerophosphate (ditetradec-7-enoyl, n-C14:1) [cytosol] -> ADP C10H12N5O10P2 [cytosol] + H+ [cytosol] + Phosphatidylglycerophosphate (ditetradec-7-enoyl, n-C14:1) [periplasm] + Phosphate [cytosol] | several | - | msbA | -
PGP160abcpp: Phosphatidylglycerophosphate transport via ABC system (n-C16:0, periplasm) | ATP C10H12N5O13P3 [cytosol] + H2O [cytosol] + Phosphatidylglycerophosphate (dihexadecanoyl, n-C16:0) [cytosol] -> ADP C10H12N5O10P2 [cytosol] + H+ [cytosol] + Phosphatidylglycerophosphate (dihexadecanoyl, n-C16:0) [periplasm] + Phosphate [cytosol] | several | - | msbA | -
PGP161abcpp: Phosphatidylglycerophosphate transport via ABC system (n-C16:1, periplasm) | ATP C10H12N5O13P3 [cytosol] + H2O [cytosol] + Phosphatidylglycerophosphate (dihexadec-9-enoyl, n-C16:1) [cytosol] -> ADP C10H12N5O10P2 [cytosol] + H+ [cytosol] + Phosphatidylglycerophosphate (dihexadec-9-enoyl, n-C16:1) [periplasm] + Phosphate [cytosol] | several | - | msbA | -
PGP180abcpp: Phosphatidylglycerophosphate transport via ABC system (n-C18:0, periplasm) | ATP C10H12N5O13P3 [cytosol] + H2O [cytosol] + Phosphatidylglycerophosphate (dioctadecanoyl, n-C18:0) [cytosol] -> ADP C10H12N5O10P2 [cytosol] + H+ [cytosol] + Phosphatidylglycerophosphate (dioctadecanoyl, n-C18:0) [periplasm] + Phosphate [cytosol] | several | - | msbA | -
PGP181abcpp: Phosphatidylglycerophosphate transport via ABC system (n-C18:1, periplasm) | ATP C10H12N5O13P3 [cytosol] + H2O [cytosol] + Phosphatidylglycerophosphate (dioctadec-11-enoyl, n-C18:1) [cytosol] -> ADP C10H12N5O10P2 [cytosol] + H+ [cytosol] + Phosphatidylglycerophosphate (dioctadec-11-enoyl, n-C18:1) [periplasm] + Phosphate [cytosol] | several | - | msbA | -
PHEMEabcpp: Protoheme transport via ABC system (periplasm) | ATP C10H12N5O13P3 [cytosol] + H2O [cytosol] + Protoheme C34H30FeN4O4 [cytosol] -> ADP C10H12N5O10P2 [cytosol] + H+ [cytosol] + Protoheme C34H30FeN4O4 [periplasm] + Phosphate [cytosol] | several | 3.6.3.41 | ccmE and ccmD and ccmC and ccmB and ccmA | -
LYSt2pp: L-lysine transport in via proton symport (periplasm) | H+ [periplasm] + L-Lysine [periplasm] -> H+ [cytosol] + L-Lysine [cytosol] | several | - | lysP | -
PHEt2rpp: L-phenylalanine reversible transport via proton symport (periplasm) | H+ [periplasm] + L-Phenylalanine [periplasm] <-> H+ [cytosol] + L-Phenylalanine [cytosol] | several | - | aroP or pheP or yddG | -
PNTOt4pp: Pantothenate sodium symporter (periplasm) | Sodium [periplasm] + (R)-Pantothenate [periplasm] -> Sodium [cytosol] + (R)-Pantothenate [cytosol] | several | - | panF | -
PPPNt2rpp: 3-phenylpropionate transport via proton symport, reversible (periplasm) | H+ [periplasm] + Phenylpropanoate [periplasm] <-> H+ [cytosol] + Phenylpropanoate [cytosol] | several | - | hcaT | -
PROabcpp: L-proline transport via ABC system (periplasm) | ATP C10H12N5O13P3 [cytosol] + H2O [cytosol] + L-Proline [periplasm] -> ADP C10H12N5O10P2 [cytosol] + H+ [cytosol] + Phosphate [cytosol] + L-Proline [cytosol] | several | - | proV and proW and proX | -
PROt2rpp: L-proline reversible transport via proton symport (periplasm) | H+ [periplasm] + L-Proline [periplasm] <-> H+ [cytosol] + L-Proline [cytosol] | several | - | proP | -
PSCLYSt2pp: Psicoselysine transport via proton symport (periplasm) | H+ [periplasm] + Psicoselysine [periplasm] -> H+ [cytosol] + Psicoselysine [cytosol] | several | - | frlA | -
SERt2rpp: L-serine reversible transport via proton symport (periplasm) | H+ [periplasm] + L-Serine [periplasm] <-> H+ [cytosol] + L-Serine [cytosol] | several | - | sdaC or tdcC | -
SERt4pp: L-serine via sodium symport (periplasm) | Sodium [periplasm] + L-Serine [periplasm] -> Sodium [cytosol] + L-Serine [cytosol] | several | - | sstT | -
PTRCt2pp: Putrescine transport in via proton symport | H+ [periplasm] + Putrescine [periplasm] -> H+ [cytosol] + Putrescine [cytosol] | several | - | potE or puuP | -
SKMt2pp: Shikimate transport in via proton symport (periplasm) | H+ [periplasm] + Shikimate [periplasm] -> H+ [cytosol] + Shikimate [cytosol] | several | - | shiA | -
SPMDt3pp: Spermidine transport out via proton antiport (periplasm) | H+ [periplasm] + Spermidine [cytosol] -> H+ [cytosol] + Spermidine [periplasm] | several | - | mdtI and mdtJ | -
SULFACabcpp: Sulfoacetate transport via ABC system (periplasm) | ATP C10H12N5O13P3 [cytosol] + H2O [cytosol] + Sulfoacetate [periplasm] -> ADP C10H12N5O10P2 [cytosol] + H+ [cytosol] + Phosphate [cytosol] + Sulfoacetate [cytosol] | several | - | ssuB and ssuC and ssuA | -
TARTt2_3pp: D-tartrate transport via proton symport (3 H) (periplasm) | 3 H+ [periplasm] + D-tartrate [periplasm] -> 3 H+ [cytosol] + D-tartrate [cytosol] | several | - | dcuB | -
TAURabcpp: Taurine transport via ABC system (periplasm) | ATP C10H12N5O13P3 [cytosol] + H2O [cytosol] + Taurine C2H7NO3S [periplasm] -> ADP C10H12N5O10P2 [cytosol] + H+ [cytosol] + Phosphate [cytosol] + Taurine C2H7NO3S [cytosol] | several | 3.6.3.36 | tauA and tauB and tauC | -
THMDt2pp_copy1: Thymidine transport in via proton symport (periplasm) | H+ [periplasm] + Thymidine C10H14N2O5 [periplasm] -> H+ [cytosol] + Thymidine C10H14N2O5 [cytosol] | several | - | nupC or nupG | -
THMDt2pp_copy2: Thymidine transport in via proton symport (periplasm) | H+ [periplasm] + Thymidine C10H14N2O5 [periplasm] <-> H+ [cytosol] + Thymidine C10H14N2O5 [cytosol] | several | - | xapB | -
TRPt2rpp: L-tryptophan reversible transport via proton symport (periplasm) | H+ [periplasm] + L-Tryptophan [periplasm] <-> H+ [cytosol] + L-Tryptophan [cytosol] | several | - | aroP or yddG or mtr or tnaB | -
THMabcpp: Thiamine transport via ABC system (periplasm) | ATP C10H12N5O13P3 [cytosol] + H2O [cytosol] + Thiamin [periplasm] -> ADP C10H12N5O10P2 [cytosol] + H+ [cytosol] + Phosphate [cytosol] + Thiamin [cytosol] | several | - | thiQ and thiP and thiB | -
TYRt2rpp: L-tyrosine reversible transport via proton symport (periplasm) | H+ [periplasm] + L-Tyrosine [periplasm] <-> H+ [cytosol] + L-Tyrosine [cytosol] | several | - | aroP or pheP or yddG or tyrP | -
URIt2pp_copy1: Uridine transport in via proton symport (periplasm) | H+ [periplasm] + Uridine [periplasm] -> H+ [cytosol] + Uridine [cytosol] | several | - | nupC or nupG | -
URIt2pp_copy2: Uridine transport in via proton symport (periplasm) | H+ [periplasm] + Uridine [periplasm] <-> H+ [cytosol] + Uridine [cytosol] | several | - | xapB | -
VALt2rpp: L-valine reversible transport via proton symport (periplasm) | H+ [periplasm] + L-Valine [periplasm] <-> H+ [cytosol] + L-Valine [cytosol] | several | - | brnQ or (ygaZ and ygaH) | -
XANt2pp: Xanthine transport in via proton symport (periplasm) | H+ [periplasm] + Xanthine [periplasm] -> H+ [cytosol] + Xanthine [cytosol] | several | - | xanQ or xanP | -
XTSNt2rpp: Xanthosine transport via proton symport (periplasm) | H+ [periplasm] + Xanthosine [periplasm] <-> H+ [cytosol] + Xanthosine [cytosol] | several | - | xapB | -
XYLUt2pp: L-xylulose transport in via proton symport (periplasm) | H+ [periplasm] + L-Xylulose [periplasm] -> H+ [cytosol] + L-Xylulose [cytosol] | several | - | yiaM and yiaN and yiaO | -
XYLt2pp: D-xylose transport in via proton symport (periplasm) | H+ [periplasm] + D-Xylose [periplasm] -> H+ [cytosol] + D-Xylose [cytosol] | several | - | xylE | -
URAt2pp_copy1: Uracil transport in via proton symport (periplasm) | H+ [periplasm] + Uracil [periplasm] -> H+ [cytosol] + Uracil [cytosol] | several | - | uraA | -
URAt2pp_copy2: Uracil transport in via proton symport (periplasm) | H+ [periplasm] + Uracil [periplasm] <-> H+ [cytosol] + Uracil [cytosol] | several | - | rutG | -
UREAtpp: Urea transport via facilitate diffusion (periplasm) | Urea CH4N2O [periplasm] <-> Urea CH4N2O [cytosol] | several | - | glpF | -
CITt7pp: Citrate transport via succinate antiport (periplasm) | Citrate [periplasm] + Succinate [cytosol] -> Citrate [cytosol] + Succinate [periplasm] | several | - | citT | -
SUCCt2_3pp: Succintate transport via proton symport (3 H) (periplasm) | 3 H+ [periplasm] + Succinate [periplasm] -> 3 H+ [cytosol] + Succinate [cytosol] | several | - | dcuB or dcuA | -
SUCASPtpp: Succinate:aspartate antiporter (periplasm) | L-Aspartate [periplasm] + Succinate [cytosol] -> L-Aspartate [cytosol] + Succinate [periplasm] | several | - | dcuC or dcuB or dcuA | - Closed in the default model.
TARTRt7pp: Tartrate/succinate antiporter (periplasm) | Succinate [cytosol] + L-tartrate [periplasm] <-> Succinate [periplasm] + L-tartrate [cytosol] | several | - | ttdT | -
SUCFUMtpp: Succinate:fumarate antiporter (periplasm) | Fumarate [periplasm] + Succinate [cytosol] -> Fumarate [cytosol] + Succinate [periplasm] | several | - | dcuC or dcuB or dcuA | - Closed in the default model.
SUCMALtpp: Succinate:malate antiporter (periplasm) | L-Malate [periplasm] + Succinate [cytosol] -> L-Malate [cytosol] + Succinate [periplasm] | several | - | dcuC or dcuB or dcuA | - Closed in the default model.
SUCTARTtpp: Succinate:D-tartrate antiporter (periplasm) | Succinate [cytosol] + D-tartrate [periplasm] -> Succinate [periplasm] + D-tartrate [cytosol] | several | - | dcuB | - Closed in the default model.
CRNDabcpp: D-carnitine transport via ABC system (periplasm) | ATP C10H12N5O13P3 [cytosol] + D-Carnitine [periplasm] + H2O [cytosol] -> ADP C10H12N5O10P2 [cytosol] + D-Carnitine [cytosol] + H+ [cytosol] + Phosphate [cytosol] | several | - | proV and proW and proX | -
CRNDt2rpp: D-carnitine outward transport (H+ antiport) | D-Carnitine [periplasm] + H+ [periplasm] <-> D-Carnitine [cytosol] + H+ [cytosol] | several | - | proP | -
CRNt8pp: L-carnitine/D-carnitine antiporter (periplasm) | D-Carnitine [cytosol] + L-Carnitine [periplasm] -> D-Carnitine [periplasm] + L-Carnitine [cytosol] | several | - | caiT | -
ARBt2rpp: L-arabinose transport via proton symport (periplasm) | L-Arabinose [periplasm] + H+ [periplasm] <-> L-Arabinose [cytosol] + H+ [cytosol] | several | - | araE | -
ARBt3ipp: L-arabinose transport via proton antiport (periplasm) | L-Arabinose [cytosol] + H+ [periplasm] -> L-Arabinose [periplasm] + H+ [cytosol] | several | - | ydeA | -
FORt2pp: Formate transport via proton symport (uptake only, periplasm) | Formate [periplasm] + H+ [periplasm] -> Formate [cytosol] + H+ [cytosol] | several | - | focA or focB | -
FORtppi: Formate transport via diffusion (cytoplasm to periplasm) | Formate [cytosol] -> Formate [periplasm] | several | - | focA or focB | -
GTHRDabc2pp: Glutathione export via ABC system (cytoplasm to periplasm) | ATP C10H12N5O13P3 [cytosol] + Reduced glutathione [cytosol] + H2O [cytosol] -> ADP C10H12N5O10P2 [cytosol] + Reduced glutathione [periplasm] + H+ [cytosol] + Phosphate [cytosol] | several | - | cydC and cydD | -
GTHRDabcpp: Reduced glutathione via ABC system (periplasm) | ATP C10H12N5O13P3 [cytosol] + Reduced glutathione [periplasm] + H2O [cytosol] -> ADP C10H12N5O10P2 [cytosol] + Reduced glutathione [cytosol] + H+ [cytosol] + Phosphate [cytosol] | several | - | gsiA and gsiB and gsiC and gsiD | -
LCTSt3ipp: Lactose transport via proton aniport (periplasm) | H+ [periplasm] + Lactose C12H22O11 [cytosol] -> H+ [cytosol] + Lactose C12H22O11 [periplasm] | several | - | setA or ydeA or setB | -
LCTStpp: Lactose transport via proton symport (periplasm) | H+ [periplasm] + Lactose C12H22O11 [periplasm] <-> H+ [cytosol] + Lactose C12H22O11 [cytosol] | several | - | lacY | -
THRt2pp: L-threonine efflux transport via proton antiport (periplasm) | H+ [periplasm] + L-Threonine [cytosol] -> H+ [cytosol] + L-Threonine [periplasm] | several | - | rhtA or rhtC | -
THRt2rpp: L-threonine reversible transport via proton symport (periplasm) | H+ [periplasm] + L-Threonine [periplasm] <-> H+ [cytosol] + L-Threonine [cytosol] | several | - | tdcC | -
THRt4pp: L-threonine  via sodium symport (periplasm) | Sodium [periplasm] + L-Threonine [periplasm] -> Sodium [cytosol] + L-Threonine [cytosol] | several | - | sstT | -